Cell wall biosynthesis in Faecalibacterium prausnitzii M21 2
Subsystem of AGORA2 Faecalibacterium prausnitzii M21 2, a genome-scale metabolic model of Faecalibacterium prausnitzii M21 2, version 2.01. It holds 47 reactions and 21 genes.

reaction | equation | compartment | EC | gene rule | PMID
CDPEAS: R07384 | CMP + 2 H+ + Plasmenylethanolamine ⇌ 1-Alkenyl-2-acylglycerol + CDP-ethanolamine(1-) | cytosol | - | g.1374.peg.1949 or g.1374.peg.2002 | -
CDPGLYCGPT: CDP-glycerol polyglycerophosphate glycerophosphotransferase | N-Acetyl-beta-D-mannosaminyl-1,4-N-acetyl-D- glucosaminyldiphosphoundecaprenol + 45 CDPglycerol ⇌ 45 CMP + 45 H+ + Prenol-45n teichoic acid | cytosol | - | - | -
ALAPGPL: D-alanine-polyphosphoribitol ligase | 45 D-alanine + 45 ATP + Prenol-45n teichoic acid → 45 AMP + 45 H2O + 45 Diphosphate + Prenol-45n teichoic acid-alanine substituted | cytosol | - | - | -
TECAAE: Teichoic acid D-alanine substituted export | Peptidoglycan polymer (n-1 subunits) + Prenol-45n teichoic acid-alanine substituted ⇌ glycerol teichoic acid (n=45), linked, D-ala substituted + Undecaprenyl phosphate | cytosol | - | unknown gene and g.1374.peg.73 | -
ACGAMT: UDP-N-acetylglucosamine:undecaprenylphosphate N-acetylglucosamine -1-phosphate transferase | UDP-N-acetyl-alpha-D-glucosamine(2-) + Undecaprenyl phosphate → UMP + Undecaprenyl diphospho N-acetyl-glucosamine | cytosol | 2.7.8.33 | - | -
TECA4S: Minor teichoic acid synthesis (n=30) | H2O + 30 UDP-N-acetyl-D-galactosamine(2-) + 30 UDPglucose ⇌ minor teichoic acid (acetylgalactosamine glucose phosphate, n=30) + 30 UDP + 30 UMP | cytosol | - | - | -
PAPPT2: phospho-N-acetylmuramoyl-pentapeptide-transferase (gamma-glutamate) | UDP-N-acetylmuramoyl-L-alanyl-gamma-D-glutamyl-L-lysyl-D-alanyl-D-alanine + Undecaprenyl phosphate → Undecaprenyl-diphospho-N-acetylmuramoyl-L-alanyl-gamma-D-glutamyl-L-lysyl-D-alanyl-D-alanine + UMP | cytosol | 2.7.8.13 | g.1374.peg.2002 or g.1374.peg.1949 | -
UAGPT2: UDP-N-acetylglucosamine-N-acetylmuramyl-(pentapeptide)pyrophosphoryl-undecaprenol N-acetylglucosamine transferase | Undecaprenyl-diphospho-N-acetylmuramoyl-L-alanyl-gamma-D-glutamyl-L-lysyl-D-alanyl-D-alanine + UDP-N-acetyl-alpha-D-glucosamine(2-) → H+ + Undecaprenyl-diphospho-N-acetylmuramoyl-(N-acetylglucosamine)-L-alanyl-gamma-D-glutamyl-L-lysyl-D-alanyl-D-alanine + UDP | cytosol | 2.4.1.227 | g.1374.peg.2232 | -
GLNSP2: glutamine synthetase (uaaGgla) | ATP + Ammonium + Undecaprenyl-diphospho-N-acetylmuramoyl-(N-acetylglucosamine)-L-alanyl-gamma-D-glutamyl-L-lysyl-D-alanyl-D-alanine → ADP + H+ + phosphate + Undecaprenyl-diphospho-N-acetylmuramoyl-(N-acetylglucosamine)-L-alanyl-D-isoglutaminyl-L-lysyl-D-alanyl-D-alanine | cytosol | 6.3.1.2 | g.1374.peg.1233 | -
PAPPT3: phospho-N-acetylmuramoyl-pentapeptide-transferase (meso-2,6-diaminopimelate) | Undecaprenyl phosphate + UDP-N-acetylmuramoyl-L-alanyl-D-glutamyl-meso-2,6-diaminopimeloyl-D-alanyl-D-alanine → Undecaprenyl-diphospho-N-acetylmuramoyl-L-alanyl-D-glutamyl-meso-2,6-diaminopimeloyl-D-alanyl-D-alanine + UMP | cytosol | 2.7.8.13 | g.1374.peg.1949 or g.1374.peg.2002 | -
UAGPT3: UDP-N-acetylglucosamine-N-acetylmuramyl-(pentapeptide)pyrophosphoryl-undecaprenol N-acetylglucosamine transferase | UDP-N-acetyl-alpha-D-glucosamine(2-) + Undecaprenyl-diphospho-N-acetylmuramoyl-L-alanyl-D-glutamyl-meso-2,6-diaminopimeloyl-D-alanyl-D-alanine → H+ + Undecaprenyl-diphospho-N-acetylmuramoyl-(N-acetylglucosamine)-L-ala-D-glu-meso-2,6-diaminopimeloyl-D-ala-D-ala + UDP | cytosol | 2.4.1.227 | g.1374.peg.2232 | -
GLNSP3: glutamine synthetase (uaagmda) | ATP + Ammonium + Undecaprenyl-diphospho-N-acetylmuramoyl-(N-acetylglucosamine)-L-ala-D-glu-meso-2,6-diaminopimeloyl-D-ala-D-ala → ADP + H+ + phosphate + Undecaprenyl-diphospho-N-acetylmuramoyl-(N-acetylglucosamine)-L-alanyl-D-glutaminyl-meso-2,6-diaminopimeloyl-D-alanyl-D-alanine | cytosol | 6.3.1.2 | g.1374.peg.1233 | -
PEPGLY: Peptidoglycan subunit synthesis | Peptidoglycan polymer (n-1 subunits) + H+ + Undecaprenyl-diphospho-N-acetylmuramoyl-(N-acetylglucosamine)-L-ala-D-glu-meso-2,6-diaminopimeloyl-D-ala-D-ala → Peptidoglycan polymer (n subunits) + CO2 + Undecaprenyl diphosphate | cytosol | - | g.1374.peg.406 | -
UDCPDP: undecaprenyl-diphosphatase | H2O + Undecaprenyl diphosphate → H+ + phosphate + Undecaprenyl phosphate | cytosol | 3.6.1.27 | g.1374.peg.834 | -
TECAGE: Teichoic acid glucose substituted export | Peptidoglycan polymer (n-1 subunits) + Prenol-45n teichoic acid-glucose substituted ⇌ glycerol teichoic acid (n=45), linked, glucose substituted + Undecaprenyl phosphate | cytosol | - | unknown gene and g.1374.peg.73 | -
TECAUE: Teichoic acid unsubstituted export | Peptidoglycan polymer (n-1 subunits) + Prenol-45n teichoic acid ⇌ glycerol teichoic acid (n=45), linked, unsubstituted + Undecaprenyl phosphate | cytosol | - | g.1374.peg.73 and unknown gene | -
PGPGT: Polyglycerol-phosphate alpha-glucosyltransferase | Prenol-45n teichoic acid + 45 UDPglucose ⇌ 45 H+ + Prenol-45n teichoic acid-glucose substituted + 45 UDP | cytosol | - | - | -
ETHAAL: Ethanolamine ammonia-lyase | Ethanolamine → Acetaldehyde + Ammonium | cytosol | 4.3.1.7 | g.1374.peg.2726 | -
G1PACT: glucosamine-1-phosphate N-acetyltransferase | Acetyl-CoA + D-Glucosamine 1-phosphate → N-Acetyl-D-glucosamine 1-phosphate + CoA + H+ | cytosol | 2.3.1.157 | 411485.1.350_5_4.peg | -
GLNSP1: glutamine synthetase (uaaAgld) | ATP + Ammonium + Undecaprenyl-diphospho-N-acetylmuramoyl-(N-acetylglucosamine)-L-alanyl-D-glutamyl-L-lysyl-D-alanyl-D-alanine → ADP + H+ + phosphate + Undecaprenyl-diphospho-N-acetylmuramoyl-(N-acetylglucosamine)-L-alanyl-D-glutaminyl-L-lysyl-D-alanyl-D-alanine | cytosol | 6.3.1.2 | g.1374.peg.1233 | -
HDG3PACT: Hexadecanoyl(palmitoyl)-glycerol-3-phosphate O-acyltransferase | Glycerol 3-phosphate + fa6coa,Iso-C16:0 CoA Isohexadecanoyl-CoA ⇌ 1-hexadecanoyl-sn-glycerol 3-phosphate + CoA | cytosol | - | g.1374.peg.1178 and g.1374.peg.2144 | -
IHDUDPMG: isoheptadecanoyl-UDP-glucosyltransferase (monoglucosyl) | 1,2-Diisoheptadecanoyl-sn-glycerol + UDPglucose ⇌ H+ + Monoglucosyl-1,2 diisoheptadecanoylglycerol + UDP | cytosol | - | - | -
IHDUDPG: isoheptadecanoyl-UDP-glucosyltransferase (diglucosyl) | Monoglucosyl-1,2 diisoheptadecanoylglycerol + UDPglucose ⇌ Diglucosyl-1,2 diisoheptadecanoylglycerol + H+ + UDP | cytosol | - | - | -
TECA1SI17: isoheptadecanoyl-lipoteichoic acid synthesis (n=24), linked, unsubstituted | 24 CDPglycerol + Diglucosyl-1,2 diisoheptadecanoylglycerol ⇌ 24 CMP + 24 H+ + Isoheptadecanoyllipoteichoic acid (n=24), linked, unsubstituted | cytosol | 2.7.8.12 | - | -
TECA2SI17: Isoheptadecanoyl-lipoteichoic acid synthesis n=24 linked glucose substituted | Isoheptadecanoyllipoteichoic acid (n=24), linked, unsubstituted + 24 UDPglucose ⇌ 24 H+ + Isoheptadecanoyllipoteichoic acid (n=24), linked, glucose substituted + 24 UDP | cytosol | - | - | -
TECA3SI17: Isoheptadecanoyl-lipoteichoic acid synthesis n=24 unlinked D-alanine substituted | 24 D-alanine + 24 ATP + Isoheptadecanoyllipoteichoic acid (n=24), linked, unsubstituted → 24 AMP + 24 H2O + Isoheptadecanoyllipoteichoic acid (n=24), linked, D-alanine substituted + 24 Diphosphate | cytosol | - | - | -
TECA5SI17: isoheptadecanoyl-lipoteichoic acid synthesis (n=24), linked, N-acetylglucosamine substituted | Isoheptadecanoyllipoteichoic acid (n=24), linked, unsubstituted + 24 UDP-N-acetyl-alpha-D-glucosamine(2-) ⇌ 24 H+ + Isoheptadecanoyllipoteichoic acid (n=24), linked, N-acetyl-D-glucosamine + 24 UDP | cytosol | 2.7.8.- | - | -
PGAMT: phosphoglucosamine mutase | D-Glucosamine 1-phosphate ⇌ D-Glucosamine 6-phosphate | cytosol | 5.4.2.10 | 411485.1.2267_3.peg or 411485.1.2492_3.peg or 411485.1.882_3.peg | -
SGAT: Stearoyl-glycerol-3-phosphate O-acyltransferase | Glycerol 3-phosphate + Stearoyl-CoA (n-C18:0CoA) → 1-octadecanoyl-sn-glycerol 3-phosphate + CoA | cytosol | - | g.1374.peg.1178 and g.1374.peg.2144 | -
SUDPMGT: Stearoyl-UDP-glucosyltransferase monoglucosyl | 1,2-Diacyl-sn-glycerol (dioctadecanoyl, n-C18:0) + UDPglucose → H+ + Monoglucosyl-1,2 distearoylglycerol + UDP | cytosol | - | - | -
SUDPDGT: Stearoyl-UDP-glucosyltransferase diglucosyl | Monoglucosyl-1,2 distearoylglycerol + UDPglucose → Diglucosyl-1,2 distearoylglycerol + H+ + UDP | cytosol | - | - | -
TECA1S180: stearoyl-lipoteichoic acid synthesis (n=24), linked, unsubstituted | 24 CDPglycerol + Diglucosyl-1,2 distearoylglycerol ⇌ 24 CMP + 24 H+ + Stearoyllipoteichoic acid (n=24), linked, unsubstituted | cytosol | 2.7.8.12 | - | -
TECA2S180: Stearoyl-lipoteichoic acsd synthesis n=24 linked glucose substituted | Stearoyllipoteichoic acid (n=24), linked, unsubstituted + 24 UDPglucose ⇌ 24 H+ + Stearoyllipoteichoic acid (n=24), linked, glucose substituted + 24 UDP | cytosol | - | - | -
TECA3S180: Stearoyl-lipoteichoic acid synthesis n=24 unlinked D-alanine substituted | 24 D-alanine + 24 ATP + Stearoyllipoteichoic acid (n=24), linked, unsubstituted → 24 AMP + 24 H2O + 24 Diphosphate + Stearoyllipoteichoic acid (n=24), linked, D-alanine substituted | cytosol | - | - | -
TECA5S180: stearoyl-lipoteichoic acid synthesis (n=24), linked, N-acetylglucosamine substituted | Stearoyllipoteichoic acid (n=24), linked, unsubstituted + 24 UDP-N-acetyl-alpha-D-glucosamine(2-) ⇌ 24 H+ + Stearoyllipoteichoic acid (n=24), linked, N-acetyl-D-glucosamine + 24 UDP | cytosol | 2.7.8.- | - | -
TDG3PACT: Tetradecanoyl-CoA(myristoyl)-glycerol-3-phosphate O-acyltransferase | Glycerol 3-phosphate + Tetradecanoyl-CoA (n-C14:0CoA) ⇌ 1-tetradecanoyl-sn-glycerol 3-phosphate + CoA | cytosol | - | g.1374.peg.1178 and g.1374.peg.2144 | -
TDPDRE: DTDP-4-Dehydrorhamnose 3, 5-Epimerase | dTDP-4-dehydro-6-deoxy-alpha-D-glucose(2-) → dTDP-4-dehydro-6-deoxy-L-mannose(2-) | cytosol | 5.1.3.13 | g.1374.peg.364 | -
TECA1SAI17: anteisoheptadecanoyl-lipoteichoic acid synthesis (n=24), linked, unsubstituted | 24 CDPglycerol + Diglucosyl-1,2 dianteisoheptadecanoylglycerol ⇌ Anteisoheptadecanoyllipoteichoic acid (n=24), linked, unsubstituted + 24 CMP + 24 H+ | cytosol | 2.7.8.12 | - | -
TECA2SAI17: Anteisoheptadecanoyl-lipoteichoic acid synthesis n=24 linked glucose substituted | Anteisoheptadecanoyllipoteichoic acid (n=24), linked, unsubstituted + 24 UDPglucose ⇌ Anteisoheptadecanoyllipoteichoic acid (n=24), linked, glucose substituted + 24 H+ + 24 UDP | cytosol | - | - | -
TECA3SAI17: Anteisoheptadecanoyl-lipoteichoic acid synthesis n=24 unlinked D-alanine substituted | Anteisoheptadecanoyllipoteichoic acid (n=24), linked, unsubstituted + 24 D-alanine + 24 ATP → Anteisoheptadecanoyllipoteichoic acid (n=24), linked, D-alanine substituted + 24 AMP + 24 H2O + 24 Diphosphate | cytosol | - | - | -
TECA5SAI17: anteisoheptadecanoyl-lipoteichoic acid synthesis (n=24), linked, N-acetylglucosamine substituted | Anteisoheptadecanoyllipoteichoic acid (n=24), linked, unsubstituted + 24 UDP-N-acetyl-alpha-D-glucosamine(2-) ⇌ Anteisoheptadecanoyllipoteichoic acid (n=24), linked, N-acetyl-D-glucosamine + 24 H+ + 24 UDP | cytosol | 2.7.8.- | - | -
UAPGR: UDP-N-acetylenolpyruvoylglucosamine reductase | H+ + NADPH + UDP-N-acetyl-3-O-(1-carboxyvinyl)-D-glucosamine → NADP+ + UDP-N-acetylmuramate | cytosol | 1.1.1.158 | g.1374.peg.1553 | -
UAMAS: UDP-N-acetylmuramoyl-L-alanine synthetase | L-alanine + ATP + UDP-N-acetylmuramate → ADP + H+ + phosphate + UDP-N-acetylmuramoyl-L-alanine | cytosol | 6.3.2.8 | g.1374.peg.2664 | -
UAMAGS: UDP-N-acetylmuramoyl-L-alanyl-D-glutamate synthetase | ATP + D-Glutamate + UDP-N-acetylmuramoyl-L-alanine → ADP + H+ + phosphate + UDP-N-acetylmuramoyl-L-alanyl-D-glutamate | cytosol | 6.3.2.9 | g.1374.peg.1388 | -
UAAGDS: UDP-N-acetylmuramoyl-L-alanyl-D-glutamyl-meso-2,6-diaminopimelate synthetase | meso-2,6-Diaminoheptanedioate + ATP + UDP-N-acetylmuramoyl-L-alanyl-D-glutamate → ADP + H+ + phosphate + UDP-N-acetylmuramoyl-L-alanyl-D-gamma-glutamyl-meso-2,6-diaminopimelate | cytosol | 6.3.2.13 | g.1374.peg.2424 | -
UGMDDS: UDP-N-acetylmuramoyl-L-alanyl-D-glutamyl-meso-2,6-diaminopimeloyl-D-alanyl-D-alanine synthetase | D-Alanyl-D-alanine + ATP + UDP-N-acetylmuramoyl-L-alanyl-D-gamma-glutamyl-meso-2,6-diaminopimelate → ADP + H+ + phosphate + UDP-N-acetylmuramoyl-L-alanyl-D-glutamyl-meso-2,6-diaminopimeloyl-D-alanyl-D-alanine | cytosol | 6.3.2.15 | g.1374.peg.2643 | -
UDCPDPS: Undecaprenyl diphosphate synthase | Farnesyl diphosphate + 8 Isopentenyl diphosphate → 8 Diphosphate + Undecaprenyl diphosphate | cytosol | 2.5.1.31 | g.1374.peg.93 | -

Genes: g.1374.peg.1949, g.1374.peg.2002, g.1374.peg.2726, 411485.1.350_5_4.peg, g.1374.peg.1233, g.1374.peg.1178, g.1374.peg.2144, g.1374.peg.406, 411485.1.2267_3.peg, 411485.1.2492_3.peg, 411485.1.882_3.peg, g.1374.peg.364, g.1374.peg.73, g.1374.peg.2424, g.1374.peg.2232, g.1374.peg.1388, g.1374.peg.2664, g.1374.peg.1553, g.1374.peg.834, g.1374.peg.93, g.1374.peg.2643